Microbial metabolism in diverse environments - Rhodococcus sp. M8-35
KEGG pathway rhmz01120
Organism: Rhodococcus sp. M8-35 (Prokaryotes > Bacteria > Actinomycetota > Rhodococcus)
Genes are placed on KEGG's reference pathway by orthology. The organism may not use every step.
Only part of this genome's gene assignments is listed here.
Class: Pathway map

Dissimilatory nitrate reduction, nitrate => ammonia (module M00530, complete in this genome):
Step 1: Nitrate <=> Nitrite. Nitrite + Acceptor + H2O <=> Nitrate + Reduced acceptor (R00798, EC 1.7.99.-). Catalysed by nitrate reductase gamma subunit: narI (QWU03_02130). Alternatively: Nitrate + Hydroquinone <=> Nitrite + Quinone + H2O (R09497, EC 1.7.5.1). Catalysed by nitrate reductase gamma subunit: narI.
Step 2: Nitrite <=> Ammonia. Reaction R00787 or R05712.

Pentose phosphate pathway, oxidative phase, glucose-6P => ribulose-5P (module M00006, partly present):
Step 1: beta-D-Glucose 6-phosphate <=> D-Glucono-1,5-lactone 6-phosphate. beta-D-Glucose 6-phosphate + NADP+ <=> D-Glucono-1,5-lactone 6-phosphate + NADPH + H+ (R02736, EC 1.1.1.363, 1.1.1.49). Catalysed by glucose-6-phosphate 1-dehydrogenase: zwf (QWU03_03595). Alternatively: beta-D-Glucose 6-phosphate + NAD+ <=> D-Glucono-1,5-lactone 6-phosphate + NADH + H+ (R10907, EC 1.1.1.363). Catalysed by glucose-6-phosphate 1-dehydrogenase: zwf.
Step 2: D-Glucono-1,5-lactone 6-phosphate <=> 6-Phospho-D-gluconate. Reaction R02035.
Step 3: 6-Phospho-D-gluconate <=> D-Ribulose 5-phosphate. 6-Phospho-D-gluconate + NADP+ <=> D-Ribulose 5-phosphate + CO2 + NADPH + H+ (R01528, EC 1.1.1.44). Catalysed by 6-phosphogluconate dehydrogenase: gndA (QWU03_04340). Alternatively: 6-Phospho-D-gluconate + NAD+ <=> D-Ribulose 5-phosphate + CO2 + NADH + H+ (R10221, EC 1.1.1.343). Catalysed by 6-phosphogluconate dehydrogenase: gndA.

Catechol ortho-cleavage, catechol => 3-oxoadipate (module M00568, partly present):
Step 1: Catechol <=> cis,cis-Muconate. Catechol + Oxygen <=> cis,cis-Muconate (R00817, EC 1.13.11.1). Catalysed by catechol 1,2-dioxygenase: catA (QWU03_10600).
Step 2: cis,cis-Muconate <=> (S)-5-Oxo-2,5-dihydrofuran-2-acetate. Reaction R06989.
Step 3: (S)-5-Oxo-2,5-dihydrofuran-2-acetate <=> 2-Oxo-2,3-dihydrofuran-5-acetate (R06990, EC 5.3.3.4). Catalysed by muconolactone D-isomerase: catC (QWU03_15510).
Step 4: 2-Oxo-2,3-dihydrofuran-5-acetate <=> 3-Oxoadipate. Reaction R02991.

Further reactions:
Acetyl-CoA <=> Malonyl-CoA. ATP + Acetyl-CoA + HCO3- <=> ADP + Orthophosphate + Malonyl-CoA (R00742, EC 6.4.1.2). Catalysed by acetyl-CoA/propionyl-CoA carboxylase carboxyl transferase subunit: QWU03_06245.
Propanoyl-CoA <=> (S)-Methylmalonyl-CoA. ATP + Propanoyl-CoA + HCO3- <=> ADP + Orthophosphate + (S)-Methylmalonyl-CoA (R01859, EC 6.4.1.3). Catalysed by acetyl-CoA/propionyl-CoA carboxylase carboxyl transferase subunit: QWU03_06245.
(R)-Methylmalonyl-CoA <=> Succinyl-CoA (R00833, EC 5.4.99.2). Catalysed by methylmalonyl-CoA mutase: scpA (QWU03_03800).
4-Hydroxy-2-oxopentanoate <=> Pyruvate + Acetaldehyde. Acetaldehyde + Pyruvate <=> 4-Hydroxy-2-oxopentanoate (R00750, EC 4.1.3.39). Catalysed by 4-hydroxy 2-oxovalerate aldolase: dmpG (QWU03_12800), dmpG (QWU03_21895), dmpG (QWU03_26730), dmpG (QWU03_27910).
Acetaldehyde <=> Acetyl-CoA. Acetaldehyde + CoA + NAD+ <=> Acetyl-CoA + NADH + H+ (R00228, EC 1.2.1.10). Catalysed by acetaldehyde dehydrogenase / alcohol dehydrogenase: adhE (QWU03_04485).
Acetyl-CoA <=> Pyruvate. 2 Reduced ferredoxin + Acetyl-CoA + CO2 + 2 H+ <=> 2 Oxidized ferredoxin + Pyruvate + CoA (R01196, EC 1.2.7.1). Catalysed by pyruvate-ferredoxin/flavodoxin oxidoreductase: nifJ (QWU03_14710).
Acetyl-CoA <=> Pyruvate. Pyruvate + CoA + Oxidized flavodoxin <=> Acetyl-CoA + CO2 + Reduced flavodoxin (R10866, EC 1.2.8.1). Catalysed by pyruvate-ferredoxin/flavodoxin oxidoreductase: nifJ.
Succinate <=> Succinyl-CoA. ATP + Succinate + CoA <=> ADP + Orthophosphate + Succinyl-CoA (R00405, EC 6.2.1.5). Catalysed by succinyl-CoA synthetase alpha subunit: sucD (QWU03_25020); succinyl-CoA synthetase beta subunit: sucC (QWU03_25015).
2-Oxoglutarate <=> L-Glutamate. L-Glutamate + NADP+ + H2O <=> 2-Oxoglutarate + Ammonia + NADPH + H+ (R00248, EC 1.4.1.13, 1.4.1.4). Catalysed by glutamate dehydrogenase (NADP+): gdhA (QWU03_00980); glutamate synthase (NADPH) large chain: gltB (QWU03_18290).
3-Phospho-D-glyceroyl phosphate <=> D-Glyceraldehyde 3-phosphate. D-Glyceraldehyde 3-phosphate + Orthophosphate + NAD+ <=> 3-Phospho-D-glyceroyl phosphate + NADH + H+ (R01061, EC 1.2.1.12). Catalysed by glyceraldehyde 3-phosphate dehydrogenase (phosphorylating): gap (QWU03_03535).
D-Glyceraldehyde 3-phosphate <=> Glycerone phosphate (R01015, EC 5.3.1.1). Catalysed by triosephosphate isomerase (TIM): tpiA (QWU03_03545).
D-Fructose 1,6-bisphosphate <=> D-Fructose 6-phosphate. D-Fructose 1,6-bisphosphate + H2O <=> D-Fructose 6-phosphate + Orthophosphate (R00762, EC 3.1.3.11). Catalysed by fructose-1,6-bisphosphatase II: glpX (QWU03_26365).
5-Aminopentanoate <=> 5-Oxopentanoate. 5-Aminopentanoate + 2-Oxoglutarate <=> 5-Oxopentanoate + L-Glutamate (R02274, EC 2.6.1.48). Catalysed by 4-aminobutyrate aminotransferase / (S)-3-amino-2-methylpropionate transaminase / 5-aminovalerate transaminase: gabT (QWU03_17610).
5-Oxopentanoate <=> Glutarate. 5-Oxopentanoate + NAD+ + H2O <=> Glutarate + NADH + H+ (R02401, EC 1.2.1.20). Catalysed by succinate-semialdehyde dehydrogenase / glutarate-semialdehyde dehydrogenase: QWU03_24990.
Benzoate <=> (1R,6S)-1,6-Dihydroxycyclohexa-2,4-diene-1-carboxylate. Benzoate + NADH + H+ + Oxygen <=> (1R,6S)-1,6-Dihydroxycyclohexa-2,4-diene-1-carboxylate + NAD+ (R05621, EC 1.14.12.10). Catalysed by benzoate/toluate 1,2-dioxygenase subunit alpha: benA (QWU03_15565); benzoate/toluate 1,2-dioxygenase subunit beta: benB (QWU03_15570).
Toluate <=> cis-1,2-Dihydroxy-4-methylcyclohexa-3,5-diene-1-carboxylate. Toluate + Oxygen + NADH + H+ <=> cis-1,2-Dihydroxy-4-methylcyclohexa-3,5-diene-1-carboxylate + NAD+ (R05290, EC 1.14.12.-). Catalysed by benzoate/toluate 1,2-dioxygenase subunit alpha: benA; benzoate/toluate 1,2-dioxygenase subunit beta: benB.
o-Toluate <=> 1,2-Dihydroxy-6-methylcyclohexa-3,5-dienecarboxylate. o-Toluate + Oxygen + NADH + H+ <=> 1,2-Dihydroxy-6-methylcyclohexa-3,5-dienecarboxylate + NAD+ (R05428, EC 1.14.12.-). Catalysed by benzoate/toluate 1,2-dioxygenase subunit alpha: benA; benzoate/toluate 1,2-dioxygenase subunit beta: benB.
m-Methylbenzoate <=> 1,6-Dihydroxy-5-methylcyclohexa-2,4-dienecarboxylate. m-Methylbenzoate + NADH + Oxygen + H+ <=> 1,6-Dihydroxy-5-methylcyclohexa-2,4-dienecarboxylate + NAD+ (R05665, EC 1.14.12.-). Catalysed by benzoate/toluate 1,2-dioxygenase subunit alpha: benA; benzoate/toluate 1,2-dioxygenase subunit beta: benB.
(2S)-Lactyl-2-diphospho-5'-guanosine + 7,8-Didemethyl-8-hydroxy-5-deazariboflavin <=> Coenzyme F420-0. 7,8-Didemethyl-8-hydroxy-5-deazariboflavin + (2S)-Lactyl-2-diphospho-5'-guanosine <=> Coenzyme F420-0 + GMP (R09398, EC 2.7.8.28). Catalysed by LPPG:FO 2-phospho-L-lactate transferase: cofD (QWU03_07630).
L-Aspartate 4-semialdehyde <=> L-2,4-Diaminobutanoate. L-Glutamate + L-Aspartate 4-semialdehyde <=> 2-Oxoglutarate + L-2,4-Diaminobutanoate (R06977, EC 2.6.1.76). Catalysed by diaminobutyrate-2-oxoglutarate transaminase: ectB (QWU03_01475).
6-Phospho-D-gluconate <=> 2-Dehydro-3-deoxy-6-phospho-D-gluconate. 6-Phospho-D-gluconate <=> 2-Dehydro-3-deoxy-6-phospho-D-gluconate + H2O (R02036, EC 4.2.1.12). Catalysed by phosphogluconate dehydratase: edd (QWU03_16520).
Sulfate <=> Adenylyl sulfate. ATP + Sulfate <=> Diphosphate + Adenylyl sulfate (R00529, EC 2.7.7.4). Catalysed by sulfate adenylyltransferase subunit 2: cysD (QWU03_06500), cysD (QWU03_28655).
Acetaldehyde <=> Acetate. Acetaldehyde + NAD+ + H2O <=> Acetate + NADH + H+ (R00710, EC 1.2.1.3). Catalysed by aldehyde dehydrogenase (NAD+): QWU03_23575.
Acetaldehyde <=> Acetate. Acetaldehyde + NADP+ + H2O <=> Acetate + NADPH + H+ (R00711, EC 1.2.1.-). Catalysed by aldehyde dehydrogenase: QWU03_08835.
Enolpyruvoyl-2-diphospho-5'-guanosine + 7,8-Didemethyl-8-hydroxy-5-deazariboflavin <=> Dehydro coenzyme F420-0. Enolpyruvoyl-2-diphospho-5'-guanosine + 7,8-Didemethyl-8-hydroxy-5-deazariboflavin <=> GMP + Dehydro coenzyme F420-0 (R12648, EC 2.7.8.28). Catalysed by LPPG:FO 2-phospho-L-lactate transferase: cofD.
Pyruvate <=> Acetyl-CoA. Pyruvate + CoA + NAD+ <=> Acetyl-CoA + CO2 + NADH + H+ (R00209, EC 1.2.1.104). Catalysed by dihydrolipoyl dehydrogenase: lpdA (QWU03_10280), lpdA (QWU03_12930); pyruvate dehydrogenase E2 component (dihydrolipoyllysine-residue acetyltransferase): sucB (QWU03_05985).
Succinate semialdehyde <=> Succinate. Succinate semialdehyde + NAD+ + H2O <=> Succinate + NADH + H+ (R00713, EC 1.2.1.16). Catalysed by succinate-semialdehyde dehydrogenase / glutarate-semialdehyde dehydrogenase: QWU03_24990.
Succinate semialdehyde <=> Succinate. Succinate semialdehyde + NADP+ + H2O <=> Succinate + NADPH + H+ (R00714, EC 1.2.1.16, 1.2.1.79). Catalysed by succinate-semialdehyde dehydrogenase / glutarate-semialdehyde dehydrogenase: QWU03_24990.
4-Methylcatechol <=> 3-Methyl-cis,cis-hexadienedioate. 4-Methylcatechol + Oxygen <=> 3-Methyl-cis,cis-hexadienedioate (R05299, EC 1.13.11.1). Catalysed by catechol 1,2-dioxygenase: catA.
L-Glutamate <=> L-Glutamine. 2 L-Glutamate + NADP+ <=> L-Glutamine + 2-Oxoglutarate + NADPH + H+ (R00114, EC 1.4.1.13). Catalysed by glutamate synthase (NADPH) large chain: gltB.
2-Oxoglutarate <=> Succinyl-CoA. 2-Oxoglutarate + CoA + NAD+ <=> Succinyl-CoA + CO2 + NADH + H+ (R08549, EC 1.2.1.105). Catalysed by dihydrolipoyl dehydrogenase: lpdA.
4-Aminobutanoate <=> Succinate semialdehyde. 4-Aminobutanoate + 2-Oxoglutarate <=> Succinate semialdehyde + L-Glutamate (R01648, EC 2.6.1.19). Catalysed by 4-aminobutyrate aminotransferase / (S)-3-amino-2-methylpropionate transaminase / 5-aminovalerate transaminase: gabT.
L-Glutamate <=> L-Glutamyl-tRNA(Glu). tRNA(Glu) + L-Glutamate + ATP <=> L-Glutamyl-tRNA(Glu) + Diphosphate + AMP (R05578, EC 6.1.1.17). Catalysed by glutamyl-tRNA synthetase: gltX (QWU03_06705), gluQRS (QWU03_19910).
5-Aminolevulinate <=> Porphobilinogen. 2 5-Aminolevulinate <=> Porphobilinogen + 2 H2O (R00036, EC 4.2.1.24). Catalysed by porphobilinogen synthase: hemB (QWU03_09690).
Uroporphyrinogen III <=> Precorrin 2. 2 S-Adenosyl-L-methionine + Uroporphyrinogen III <=> 2 S-Adenosyl-L-homocysteine + Precorrin 2 (R03194, EC 2.1.1.107). Catalysed by uroporphyrin-III C-methyltransferase / precorrin-2 dehydrogenase / sirohydrochlorin ferrochelatase: cobA (QWU03_01975).
Precorrin 2 <=> Sirohydrochlorin. Precorrin 2 + NAD+ <=> Sirohydrochlorin + NADH + H+ (R03947, EC 1.3.1.76). Catalysed by uroporphyrin-III C-methyltransferase / precorrin-2 dehydrogenase / sirohydrochlorin ferrochelatase: cobA.
Isocitrate <=> Glyoxylate. Isocitrate <=> Succinate + Glyoxylate (R00479, EC 4.1.3.1). Catalysed by isocitrate/methylisocitrate lyase: aceA (QWU03_10185).
Toluate <=> cis-1,2-Dihydroxy-4-methylcyclohexa-3,5-diene-1-carboxylate. Toluate + Oxygen + NADPH + H+ <=> cis-1,2-Dihydroxy-4-methylcyclohexa-3,5-diene-1-carboxylate + NADP+ (R05291, EC 1.14.12.-). Catalysed by benzoate/toluate 1,2-dioxygenase subunit alpha: benA; benzoate/toluate 1,2-dioxygenase subunit beta: benB.
2,5-Dihydroxybenzoate <=> Maleylpyruvate. 2,5-Dihydroxybenzoate + Oxygen <=> Maleylpyruvate (R02656, EC 1.13.11.4). Catalysed by gentisate 1,2-dioxygenase: QWU03_27595.
3,4-Dihydroxybenzoate <=> 3-Carboxy-cis,cis-muconate. 3,4-Dihydroxybenzoate + Oxygen <=> 3-Carboxy-cis,cis-muconate (R01631, EC 1.13.11.3). Catalysed by protocatechuate 3,4-dioxygenase, beta subunit: pcaH (QWU03_15355).
Benzoate <=> (1R,6S)-1,6-Dihydroxycyclohexa-2,4-diene-1-carboxylate. Benzoate + NADPH + H+ + Oxygen <=> (1R,6S)-1,6-Dihydroxycyclohexa-2,4-diene-1-carboxylate + NADP+ (R05622, EC 1.14.12.10). Catalysed by benzoate/toluate 1,2-dioxygenase subunit alpha: benA; benzoate/toluate 1,2-dioxygenase subunit beta: benB.
Allantoate <=> (S)-Ureidoglycolate + Urea. Allantoate + H2O <=> (S)-Ureidoglycolate + Urea (R02422, EC 3.5.3.4). Catalysed by allantoicase: alc (QWU03_16555).
(S)-Allantoin <=> (R)(-)-Allantoin (R03925, EC 5.1.99.3). Catalysed by allantoin racemase: QWU03_24015.
Acrylamide <=> Acrylonitrile. Acrylamide <=> Acrylonitrile + H2O (R05379, EC 4.2.1.84). Catalysed by nitrile hydratase subunit alpha: nthA (QWU03_22480), nthA (QWU03_29060); nitrile hydratase subunit beta: nthB (QWU03_22485), nthB (QWU03_29055).
Methanethiol <=> Dimethyl sulfide. S-Adenosyl-L-methionine + Methanethiol <=> S-Adenosyl-L-homocysteine + Dimethyl sulfide (R11546, EC 2.1.1.334). Catalysed by methanethiol S-methyltransferase: QWU03_24760.
O-Phospho-L-serine <=> L-Serine. O-Phospho-L-serine + H2O <=> L-Serine + Orthophosphate (R00582, EC 3.1.3.3). Catalysed by phosphoserine phosphatase: serB (QWU03_06945).
Ethanol <=> Acetaldehyde. Ethanol + NAD+ <=> Acetaldehyde + NADH + H+ (R00754, EC 1.1.1.1). Catalysed by acetaldehyde dehydrogenase / alcohol dehydrogenase: adhE.
D-Glucono-1,5-lactone <=> D-Gluconic acid. D-Glucono-1,5-lactone + H2O <=> D-Gluconic acid (R01519, EC 3.1.1.17). Catalysed by gluconolactonase: QWU03_18485.
D-Glucose 1-phosphate <=> alpha-D-Glucose 6-phosphate (R00959, EC 5.4.2.2). Catalysed by phosphoglucomutase: pgm (QWU03_07160).
Butanal <=> Butanoyl-CoA. Butanal + CoA + NAD+ <=> Butanoyl-CoA + NADH + H+ (R01172, EC 1.2.1.10). Catalysed by acetaldehyde dehydrogenase / alcohol dehydrogenase: adhE.
2-Deoxy-5-keto-D-gluconic acid <=> 2-Deoxy-5-keto-D-gluconic acid 6-phosphate. 2-Deoxy-5-keto-D-gluconic acid + ATP <=> 2-Deoxy-5-keto-D-gluconic acid 6-phosphate + ADP (R05661, EC 2.7.1.92). Catalysed by 5-dehydro-2-deoxygluconokinase: iolC (QWU03_22430).
Cholesterol <=> Cholest-4-en-3-one. Cholesterol + Oxygen <=> Cholest-4-en-3-one + Hydrogen peroxide (R01459, EC 1.1.3.6). Catalysed by cholesterol oxidase: QWU03_08300.
O-Phospho-L-homoserine <=> L-Threonine. O-Phospho-L-homoserine + H2O <=> L-Threonine + Orthophosphate (R01466, EC 4.2.3.1). Catalysed by threonine synthase: thrC (QWU03_28715).
epsilon-Caprolactone <=> 6-Hydroxyhexanoic acid. epsilon-Caprolactone + H2O <=> 6-Hydroxyhexanoic acid (R03751, EC 3.1.1.17). Catalysed by gluconolactonase: QWU03_18485.
LL-2,6-Diaminoheptanedioate <=> meso-2,6-Diaminoheptanedioate (R02735, EC 5.1.1.7). Catalysed by diaminopimelate epimerase: dapF (QWU03_02360).
O-Phospho-L-serine <=> 3-Phosphonooxypyruvate. O-Phospho-L-serine + 2-Oxoglutarate <=> 3-Phosphonooxypyruvate + L-Glutamate (R04173, EC 2.6.1.52). Catalysed by phosphoserine aminotransferase: serC (QWU03_24395).
2,3,4,5-Tetrahydrodipicolinate <=> (2S,4S)-4-Hydroxy-2,3,4,5-tetrahydrodipicolinate. 2,3,4,5-Tetrahydrodipicolinate + NAD+ + H2O <=> (2S,4S)-4-Hydroxy-2,3,4,5-tetrahydrodipicolinate + NADH + H+ (R04198, EC 1.17.1.8). Catalysed by 4-hydroxy-tetrahydrodipicolinate reductase: dapB (QWU03_02140).
2,3,4,5-Tetrahydrodipicolinate <=> (2S,4S)-4-Hydroxy-2,3,4,5-tetrahydrodipicolinate. 2,3,4,5-Tetrahydrodipicolinate + NADP+ + H2O <=> (2S,4S)-4-Hydroxy-2,3,4,5-tetrahydrodipicolinate + NADPH + H+ (R04199, EC 1.17.1.8). Catalysed by 4-hydroxy-tetrahydrodipicolinate reductase: dapB.
2,3,4,5-Tetrahydrodipicolinate <=> N-Succinyl-2-L-amino-6-oxoheptanedioate. Succinyl-CoA + 2,3,4,5-Tetrahydrodipicolinate + H2O <=> CoA + N-Succinyl-2-L-amino-6-oxoheptanedioate (R04365, EC 2.3.1.117). Catalysed by 2,3,4,5-tetrahydropyridine-2,6-dicarboxylate N-succinyltransferase: dapD (QWU03_26945).
Chloroacetaldehyde <=> Chloroacetic acid. Chloroacetaldehyde + NAD+ + H2O <=> Chloroacetic acid + NADH + H+ (R05286, EC 1.2.1.3). Catalysed by aldehyde dehydrogenase (NAD+): QWU03_23575.
trans-3-Chloro-2-propene-1-ol <=> trans-3-Chloroallyl aldehyde. trans-3-Chloro-2-propene-1-ol + NAD+ <=> trans-3-Chloroallyl aldehyde + NADH + H+ (R05233, EC 1.1.1.1). Catalysed by acetaldehyde dehydrogenase / alcohol dehydrogenase: adhE.
trans-3-Chloroallyl aldehyde <=> trans-3-Chloroacrylic acid. trans-3-Chloroallyl aldehyde + H2O <=> trans-3-Chloroacrylic acid + 2 H+ (R05237, EC 1.2.1.3). Catalysed by aldehyde dehydrogenase (NAD+): QWU03_23575.
cis-3-Chloro-2-propene-1-ol <=> cis-3-Chloroallyl aldehyde. cis-3-Chloro-2-propene-1-ol + NAD+ <=> cis-3-Chloroallyl aldehyde + NADH + H+ (R05234, EC 1.1.1.1). Catalysed by acetaldehyde dehydrogenase / alcohol dehydrogenase: adhE.
cis-3-Chloroallyl aldehyde <=> cis-3-Chloroacrylic acid. cis-3-Chloroallyl aldehyde + H2O <=> cis-3-Chloroacrylic acid + 2 H+ (R05238, EC 1.2.1.3). Catalysed by aldehyde dehydrogenase (NAD+): QWU03_23575.
4-Chlorocatechol <=> 3-Chloro-cis,cis-muconate. 4-Chlorocatechol + Oxygen <=> 3-Chloro-cis,cis-muconate (R04258, EC 1.13.11.1). Catalysed by catechol 1,2-dioxygenase: catA.
1-Hydroxymethylnaphthalene <=> 1-Naphthaldehyde. 1-Hydroxymethylnaphthalene + NAD+ <=> 1-Naphthaldehyde + NADH + H+ (R06917, EC 1.1.1.1). Catalysed by acetaldehyde dehydrogenase / alcohol dehydrogenase: adhE.
(2-Naphthyl)methanol <=> 2-Naphthaldehyde. (2-Naphthyl)methanol + NAD+ <=> 2-Naphthaldehyde + NADH + H+ (R06927, EC 1.1.1.1). Catalysed by acetaldehyde dehydrogenase / alcohol dehydrogenase: adhE.
Phenylacetonitrile <=> 2-Phenylacetamide. Phenylacetonitrile + H2O <=> 2-Phenylacetamide (R07854, EC 4.2.1.84). Catalysed by nitrile hydratase subunit alpha: nthA; nitrile hydratase subunit beta: nthB.
Bromoxynil <=> 3,5-Dibromo-4-hydroxybenzamide. Bromoxynil + H2O <=> 3,5-Dibromo-4-hydroxybenzamide (R07780, EC 4.2.1.84). Catalysed by nitrile hydratase subunit alpha: nthA; nitrile hydratase subunit beta: nthB.
Benzonitrile <=> Benzamide. Benzonitrile + H2O <=> Benzamide (R05596, EC 4.2.1.84). Catalysed by nitrile hydratase subunit alpha: nthA; nitrile hydratase subunit beta: nthB.
2-Fluorobenzoate <=> 2-Fluorocyclohexadiene-cis,cis-1,2-diol-1-carboxylate. 2-Fluorobenzoate + NADH + H+ + Oxygen <=> 2-Fluorocyclohexadiene-cis,cis-1,2-diol-1-carboxylate + NAD+ (R08100, EC 1.14.12.10). Catalysed by benzoate/toluate 1,2-dioxygenase subunit alpha: benA; benzoate/toluate 1,2-dioxygenase subunit beta: benB.
2-Fluorobenzoate <=> 6-Fluorocyclohexadiene-cis,cis-1,2-diol-1-carboxylate. 2-Fluorobenzoate + NADH + H+ + Oxygen <=> 6-Fluorocyclohexadiene-cis,cis-1,2-diol-1-carboxylate + NAD+ (R08101, EC 1.14.12.10). Catalysed by benzoate/toluate 1,2-dioxygenase subunit alpha: benA; benzoate/toluate 1,2-dioxygenase subunit beta: benB.
3-Fluorocatechol <=> 2-Fluoro-cis,cis-muconate. 3-Fluorocatechol + Oxygen <=> 2-Fluoro-cis,cis-muconate (R08114, EC 1.13.11.1). Catalysed by catechol 1,2-dioxygenase: catA.
4-Fluorocatechol <=> 3-Fluoro-cis,cis-muconate. 4-Fluorocatechol + Oxygen <=> 3-Fluoro-cis,cis-muconate (R08115, EC 1.13.11.1). Catalysed by catechol 1,2-dioxygenase: catA.
3-Fluorobenzoate <=> 3-Fluorocyclohexadiene-cis,cis-1,2-diol-1-carboxylate. 3-Fluorobenzoate + NADH + Oxygen + H+ <=> 3-Fluorocyclohexadiene-cis,cis-1,2-diol-1-carboxylate + NAD+ (R08108, EC 1.14.12.10). Catalysed by benzoate/toluate 1,2-dioxygenase subunit alpha: benA; benzoate/toluate 1,2-dioxygenase subunit beta: benB.
3-Fluorobenzoate <=> 5-Fluorocyclohexadiene-cis,cis-1,2-diol-1-carboxylate. 3-Fluorobenzoate + NADH + H+ + Oxygen <=> 5-Fluorocyclohexadiene-cis,cis-1,2-diol-1-carboxylate + NAD+ (R08109, EC 1.14.12.10). Catalysed by benzoate/toluate 1,2-dioxygenase subunit alpha: benA; benzoate/toluate 1,2-dioxygenase subunit beta: benB.
4-Fluorobenzoate <=> 4-Fluorocyclohexadiene-cis,cis-1,2-diol-1-carboxylate. 4-Fluorobenzoate + NADH + H+ + Oxygen <=> 4-Fluorocyclohexadiene-cis,cis-1,2-diol-1-carboxylate + NAD+ (R08110, EC 1.14.12.10). Catalysed by benzoate/toluate 1,2-dioxygenase subunit alpha: benA; benzoate/toluate 1,2-dioxygenase subunit beta: benB.
Tetrachlorocatechol <=> Tetrachloro-cis,cis-muconate. Tetrachlorocatechol + Oxygen <=> Tetrachloro-cis,cis-muconate (R09134, EC 1.13.11.1). Catalysed by catechol 1,2-dioxygenase: catA.

Other genes on the map:
sfnG (QWU03_17135): dimethylsulfone monooxygenase [K17228; EC 1.14.14.35]
QWU03_22010: acyl-CoA dehydrogenase family protein [K28221; EC 1.3.99.-]

Modules complete in this genome:
Dissimilatory nitrate reduction, nitrate => ammonia (M00530)
